Ubiquinone synthesis in Homo sapiens
Subsystem of blankName (saracardoso/Metabolic_Models), a genome-scale metabolic model of Homo sapiens. It holds 10 reactions and 3 genes.

1. 3- (4-Hydroxyphenyl-)Lactate Formation (MAR00040)
   4-hydroxyphenylpyruvate + H+ + NADH → NAD+ + 4-hydroxyphenyllactate  (mitochondria)
   Evidence: PMID 11583838, 12232327
   MetaNetX MNXR94842

2. 4-Hydroxycinnamate Formation (MAR01724)
   4-hydroxyphenyllactate → H2O + 4-coumarate  (mitochondria)
   Evidence: PMID 11583838, 12232327
   MetaNetX MNXR104661 Closed in the default model.

3. P-Coumaroyl Coenzyme A Formation (MAR00135), EC 6.2.1.12
   ATP + CoA + 4-coumarate → AMP + PPi + 4-coumaroyl-CoA  (mitochondria)
   Evidence: PMID 11583838, 12232327
   MetaNetX MNXR94998 Closed in the default model.

4. 4-Hydroxybenzoyl Coenzyme A Formation (MAR00047)
   CoA + H2O + NAD+ + 4-coumaroyl-CoA → acetyl-CoA + H+ + NADH + 4-hydroxybenzoyl-CoA  (mitochondria)
   Evidence: PMID 11583838, 12232327
   MetaNetX MNXR95010 Closed in the default model.

5. 4-Hydroxybenzoate Formation (MAR00048)
   H2O + 4-hydroxybenzoyl-CoA → 4-hydroxybenzoate + CoA + H+  (mitochondria)
   Evidence: PMID 11583838, 12232327
   Rhea 11949, 11948; MetaNetX MNXR95011 Closed in the default model.

6. Hydroxylation of 3-Decaprenyl-4-Hydroxybenzoate (NADH) (MAR00041)
   3-decaprenyl-4-hydroxybenzoate + H+ + NADH + O2 → 3,4-dihydroxy-5-all-trans-decaprenylbenzoate + H2O + NAD+  (mitochondria)
   Evidence: PMID 11051212
   MetaNetX MNXR94864 Closed in the default model.

7. Ubiquinone Biosynthesis Monooxgenase Coq6 (MAR00133)
   2-methoxy-6-(all-trans-decaprenyl)phenol + O2 → H2O + 2-Decaprenyl-6-Methoxy-1,4-Benzoquinone  (mitochondria)
   Genes: COQ6
   Evidence: PMID 11051212, 1965190, 7380842
   MetaNetX MNXR96852

8. Ubiquinone Biosynthesis Methyltransferase Coq5 (MAR00132)
   SAM + 2-Decaprenyl-6-Methoxy-1,4-Benzoquinone → H+ + SAH + 2-Decaprenyl-6-Methoxy-3-Methyl-1,4-Benzoquinone  (mitochondria)
   Evidence: PMID 10777520, 1965190, 7380842
   MetaNetX MNXR96851

9. Ubiquinone Biosynthesis Coq7 (MAR00134), EC 3.1.1.1
   H+ + NADPH + O2 + 2-Decaprenyl-6-Methoxy-3-Methyl-1,4-Benzoquinone → H2O + NADP+ + 2-Decaprenyl-5-Hydroxy-6-Methoxy-3-Methyl-1,4-Benzoquinone  (mitochondria)
   Genes: COQ7
   Evidence: PMID 11051212, 1965190, 7380842
   MetaNetX MNXR96853

10. Methyltransferase Coq3 (MAR00131)
   SAM + 2-Decaprenyl-5-Hydroxy-6-Methoxy-3-Methyl-1,4-Benzoquinone → H+ + SAH + ubiquinone  (mitochondria)
   Genes: COQ3
   Evidence: PMID 10777520, 11051212, 1965190, 7380842
   MetaNetX MNXR96850